One subsystem of Path2Models BMID000000140315, a genome-scale metabolic model of Buchnera aphidicola subsp. Acyrthosiphon pisum (strain JF98): 2 reactions and 1 gene.
The model assigns no subsystems; reactions are grouped by the KEGG pathway of their KEGG reaction, so a group may be only a fragment of its pathway. Arrows are two-way because the pipeline did not curate directions.

1. L-Phenylalanine:2-oxoglutarate aminotransferase, EC 2.6.1.1, 2.6.1.24, 2.6.1.42, 2.6.1.5, 2.6.1.57, 2.6.1.58, 2.6.1.60, 2.6.1.7, 2.6.1.9
   2-oxoglutarate + L-phenylalanine <-> keto-phenylpyruvate + L-glutamate  (intracellular)
   Genes: CWU_00630

2. L-phenylalanine:pyruvate aminotransferase, EC 2.6.1.58
   pyruvate + L-phenylalanine <-> keto-phenylpyruvate + L-alanine zwitterion  (intracellular)
   Genes: CWU_00630

Subsystem: Tropane, piperidine and pyridine alkaloid biosynthesis